One subsystem of Brevundimonas-naejangsanensis (paromita98/RECONSTRUCTION-OF-GENOME-SCALE-METABOLIC-MODEL), a genome-scale metabolic model of Brevundimonas naejangsanensis: 3 reactions and 2 genes.

1. L-phenylalanine ammonia-lyase (trans-cinnamate-forming), EC 4.3.1.23, 4.3.1.25
   L-Phenylalanine => NH3 + (E)-Cinnamate  (cytosol)
   Genes: NZ_CP032707_1_2440096_2438627

2. L-tyrosine ammonia-lyase (trans-p-hydroxycinnamate-forming), EC 4.3.1.23, 4.3.1.25
   L-Tyrosine => NH3 + 4-Coumarate  (cytosol)
   Genes: NZ_CP032707_1_2440096_2438627

3. Ferulate:CoA ligase (AMP-forming), EC 6.2.1.34
   ATP + CoA + Ferulate => PPi + H+ + AMP + Feruloyl-CoA  (cytosol)
   Genes: NZ_CP032707_1_187914_189416

Subsystem: coumarins biosynthesis (engineered)